1262790.0 (lanl/friendlyNets): ubiquinol-8 biosynthesis (eukaryotic)
Organism: Clostridium sp. CAG:277
3 reactions.
The model file names no subsystems; reactions are grouped by the subsystem or pathway that their identifiers have in BiGG, VMH, KEGG or MetaCyc, so a group may be only a fragment of its pathway.

reaction | equation | compartment | EC | gene rule | PMID
RXN-9277 | NADPH + O2 + H+ + 3-Octaprenyl-4-hydroxybenzoate -> 3,4-dihydroxy-5-all-trans-octaprenylbenzoate + H2O + NADP | cytosol | 1.14.13.- | - | -
3-octaprenyl-4,5-dihydroxybenzoate methyltransferase | S-Adenosyl-L-methionine + 3,4-dihydroxy-5-all-trans-octaprenylbenzoate -> S-Adenosyl-homocysteine + H+ + 3-(3,7,11,15,19,23-octamethyltetracosa-2,6,10,14,18,22-hexaenyl) -4-hydroxy-5-methoxy-benzoic acid | cytosol | 2.1.1.114 | - | -
RXN-9283 | 3-(3,7,11,15,19,23-octamethyltetracosa-2,6,10,14,18,22-hexaenyl) -4-hydroxy-5-methoxy-benzoic acid + H+ -> CO2 + 2-Octaprenyl-6-methoxyphenol | cytosol | 4.1.1.- | - | -